Reactions with no subsystem in Listeria monocytogenes SLCC2376
Subsystem of Path2Models BMID000000142701, a genome-scale metabolic model of Listeria monocytogenes SLCC2376. It holds 19 reactions and 28 genes.

1. succinate:acceptor oxidoreductase, EC 1.3.99.1
   AH2 + fumarate(2-) ⇌ succinate(2-) + an oxidized electron acceptor  (intracellular)
   Genes: LMOSLCC2376_0336
   KEGG R00412

2. O3-acetyl-L-serine:thiosulfate 2-amino-2-carboxyethyltransferase (reducing, L-cysteine-forming), EC 2.5.1.47, 2.5.1.49, 4.2.99.8
   H(+) + thioredoxin + trioxidosulfanidosulfate(1-) + O-acetyl-L-serine zwitterion ⇌ thioredoxin disulfide + acetate + L-cysteine zwitterion + HSO(3)(-)  (intracellular)
   Genes: LMOSLCC2376_0193 or LMOSLCC2376_0574
   KEGG R04859

3. citrate oxaloacetate-lyase (forming acetate from the pro-S carboxymethyl group of citrate), EC 4.1.3.6
   citrate ⇌ acetate + oxaloacetate  (intracellular)
   Genes: LMOSLCC2376_1524
   KEGG R00362

4. methanol:hydrogen-peroxide oxidoreductase, EC 1.11.1.21, 1.11.1.6, 1.11.1.7
   2 H2O + formaldehyde ⇌ methanol + hydrogen peroxide  (intracellular)
   Genes: LMOSLCC2376_2685
   KEGG R00602

5. Cystathionine L-homocysteine-lyase (deaminating), EC 4.4.1.8
   H2O + cystathionine ⇌ homocysteine zwitterion + NH4(+) + pyruvate  (intracellular)
   Genes: LMOSLCC2376_1638 or LMOSLCC2376_2268
   KEGG R01285

6. 2-Acetolactate pyruvate-lyase (carboxylating), EC 2.2.1.6
   pyruvate + 2-Hydroxyethyl-ThPP ⇌ H(+) + 2-acetyllactate + Thiamine diphosphate  (intracellular)
   Genes: LMOSLCC2376_1939 or LMOSLCC2376_1940 or LMOSLCC2376_1961
   KEGG R03050, R04672

7. pyruvate:NAD+ 2-oxidoreductase (CoA-acetylating), EC 1.2.1.-, 1.2.1.51, 1.2.4.1, 1.8.1.4, 2.3.1.12
   CoA + pyruvate + NAD(+) ⇌ NADH(2-) + CO(2) + acetyl-CoA(4-)  (intracellular)
   Genes: LMOSLCC2376_1025 or LMOSLCC2376_1026 or LMOSLCC2376_1027 or LMOSLCC2376_1028 or LMOSLCC2376_1325 or LMOSLCC2376_1361 or LMOSLCC2376_1879
   KEGG R00209

8. Acetyl-CoA:carbon-dioxide ligase (ADP-forming), EC 6.4.1.2
   acetyl-CoA(4-) + Carboxybiotin-carboxyl-carrier protein ⇌ malonyl-CoA(5-) + Holo-[carboxylase]  (intracellular)
   Genes: LMOSLCC2376_1310 or LMOSLCC2376_1311 or LMOSLCC2376_1529 or LMOSLCC2376_1530
   KEGG R04386

9. biotin-carboxyl-carrier-protein:carbon-dioxide ligase (ADP-forming), EC 6.3.4.14
   ATP + bicarbonate + Holo-[carboxylase] ⇌ Carboxybiotin-carboxyl-carrier protein + ADP + phosphate  (intracellular)
   Genes: LMOSLCC2376_1311 or LMOSLCC2376_1310 or LMOSLCC2376_1529 or LMOSLCC2376_1530
   KEGG R04385

10. 3-methyl-2-oxobutanoate:[dihydrolipoyllysine-residue (2-methylpropanoyl)transferase] lipoyllysine 2-oxidoreductase (decarboxylating, acceptor-2-methylpropanoylating), EC 1.2.4.4
   H(+) + 3-methyl-2-oxobutanoate + Enzyme N6-(lipoyl)lysine ⇌ CO(2) + [Dihydrolipoyllysine-residue (2-methylpropanoyl)transferase] S-(2-methylpropanoyl)dihydrolipoyllysine  (intracellular)
   Genes: LMOSLCC2376_1326 or LMOSLCC2376_1327
   KEGG R01701

11. (S)-3-Methyl-2-oxopentanoate:[dihydrolipoyllysine-residue (2-methylpropanoyl)transferase] lipoyllysine 2-oxidoreductase (decarboxylating, acceptor-2-methylpropanoylating), EC 1.2.4.4
   H(+) + (S)-3-methyl-2-oxovalerate + Enzyme N6-(lipoyl)lysine ⇌ CO(2) + [Dihydrolipoyllysine-residue (2-methylpropanoyl)transferase] S-(2-methylbutanoyl)dihydrolipoyllysine  (intracellular)
   Genes: LMOSLCC2376_1326 or LMOSLCC2376_1327
   KEGG R04225

12. 4-methyl-2-oxopentanoate:[dihydrolipoyllysine-residue (2-methylpropanoyl)transferase] lipoyllysine 2-oxidoreductase (decarboxylating, acceptor-2-methylpropanoylating), EC 1.2.4.4
   H(+) + 4-methyl-2-oxopentanoate + Enzyme N6-(lipoyl)lysine ⇌ CO(2) + [Dihydrolipoyllysine-residue (2-methylpropanoyl)transferase] S-(3-methylbutanoyl)dihydrolipoyllysine  (intracellular)
   Genes: LMOSLCC2376_1326 or LMOSLCC2376_1327
   KEGG R01702

13. 2-Oxoglutarate dehydrogenase complex, EC 1.2.1.52, 1.2.4.2, 1.8.1.4, 2.3.1.61
   CoA + 2-oxoglutarate + NAD(+) ⇌ NADH(2-) + CO(2) + succinyl-CoA(5-)  (intracellular)
   Genes: LMOSLCC2376_1028 or LMOSLCC2376_1325
   KEGG R08549

14. 2-oxoglutarate:[dihydrolipoyllysine-residue succinyltransferase]-lipoyllysine 2-oxidoreductase (decarboxylating, acceptor-succinylating), EC 1.2.4.2
   2 H(+) + 2-oxoglutarate + Enzyme N6-(lipoyl)lysine ⇌ CO(2) + [Dihydrolipoyllysine-residue succinyltransferase] S-succinyldihydrolipoyllysine  (intracellular)
   Genes: LMOSLCC2376_1028 or LMOSLCC2376_1325
   KEGG R01700

15. R09094
   H(+) + formate ⇌ CO(2) + H2  (intracellular)
   Genes: LMOSLCC2376_2482
   KEGG R09094

16. RXN-13158.c, EC 1.1.1.85
   NAD(+) + (2R,3S)-3-isopropylmalate(2-) ⇌ NADH(2-) + CO(2) + 4-methyl-2-oxopentanoate  (intracellular)
   Genes: LMOSLCC2376_1943
   KEGG R10052

17. citrate hydroxymutase, EC 4.2.1.3
   isocitrate(3-) ⇌ citrate  (intracellular)
   Genes: LMOSLCC2376_1600
   KEGG R01324

18. 3-isopropylmalate dehydratase, EC 4.2.1.33
   (2S)-2-isopropylmalate(2-) ⇌ (2R,3S)-3-isopropylmalate(2-)  (intracellular)
   Genes: LMOSLCC2376_1944 or LMOSLCC2376_1945
   KEGG R10170

19. BIOMASS_REACTION
   glycine + L-tyrosine zwitterion + L-aspartate(1-) + L-lysinium(1+) + L-threonine zwitterion + L-isoleucine zwitterion + L-leucine zwitterion + L-valine zwitterion + L-argininium(1+) + L-asparagine zwitterion + glutamate(1-) + L-glutamine zwitterion + L-proline + L-histidine zwitterion + L-alanine zwitterion + L-serine + L-cysteine zwitterion + L-methionine zwitterion + L-phenylalanine + L-tryptophan zwitterion + AMP + GMP(3-) + CMP + UMP(2-) + dAMP + dGMP(2-) + dCMP(2-) + dTMP + glycogen + ATP → ADP + phosphate + biomass  (biomass)